One subsystem of Human (HanhanXioyoge/ECOMAP), a genome-scale metabolic model of Homo sapiens: 4642 reactions and 648 genes (part 18 of 20).
The model file names no subsystems; reactions are grouped by the subsystem or pathway that their identifiers have in BiGG, VMH, KEGG or MetaCyc, so a group may be only a fragment of its pathway.

- 7-hydroxy-3-alpha-iso-pravastatin [endoplasmic reticulum] ⇌ 7-hydroxy-3-alpha-iso-pravastatin [cytosol]. 7HPVSitr, no gene assigned.
- ATP [cytosol] + H2O [cytosol] + 7-hydroxy-3-alpha-iso-pravastatin [cytosol] → ADP [cytosol] + H+ [cytosol] + Pi [cytosol] + 7-hydroxy-3-alpha-iso-pravastatin [extracellular]. efflux of 7-hydroxy-3-alpha-iso-pravastatin into bile, encoded by ABCC2 or ABCB11 or ABCG2.
- 7-hydroxy-3-alpha-iso-pravastatin [cytosol] ⇌ 7-hydroxy-3-alpha-iso-pravastatin [extracellular]. exit of 7-hydroxy-3-alpha-iso-pravastatin into hepatic vein, no gene assigned.
- Acetaminophen glucuronide [endoplasmic reticulum] ⇌ Acetaminophen glucuronide [cytosol]. ACMPGLUitr, no gene assigned.
- ATP [cytosol] + H2O [cytosol] + Acetaminophen glucuronide [cytosol] → ADP [cytosol] + H+ [cytosol] + Pi [cytosol] + Acetaminophen glucuronide [extracellular]. efflux of acetaminophen-glucuronide-conjugate from enterocytes into portal blood, encoded by ABCC3.
- ATP [cytosol] + H2O [cytosol] + Acetaminophen glucuronide [extracellular] → ADP [cytosol] + H+ [cytosol] + Pi [cytosol] + Acetaminophen glucuronide [cytosol]. uptake of acetaminophen-glucuronide-conjugate by the hepatocytes, encoded by ABCC3.
- AM19 (cyclosporine) [endoplasmic reticulum] ⇌ AM19 (cyclosporine) [cytosol]. AM19CSitr, no gene assigned.
- ATP [cytosol] + H2O [cytosol] + AM19 (cyclosporine) [cytosol] → ADP [cytosol] + H+ [cytosol] + Pi [cytosol] + AM19 (cyclosporine) [extracellular]. efflux of AM19-cyclosporine into bile, no gene assigned.
- AM19 (cyclosporine) [cytosol] ⇌ AM19 (cyclosporine) [extracellular]. efflux of AM19-cyclosporine into hepatic vein, no gene assigned.
- AM1Ac (cyclosporine) [cytosol] ⇌ AM1Ac (cyclosporine) [endoplasmic reticulum]. AM1ACCSitr, no gene assigned.
- AM1A (cyclosporine) [endoplasmic reticulum] ⇌ AM1A (cyclosporine) [cytosol]. AM1ACSitr, no gene assigned.
- ATP [cytosol] + H2O [cytosol] + AM1A (cyclosporine) [cytosol] → ADP [cytosol] + H+ [cytosol] + Pi [cytosol] + AM1A (cyclosporine) [extracellular]. efflux of AM1A-cyclosporine into bile, no gene assigned.
- AM1A (cyclosporine) [cytosol] ⇌ AM1A (cyclosporine) [extracellular]. efflux of AM1A (cyclosporine) into portal blood, no gene assigned.
- AM1AL (cyclosporine) [cytosol] ⇌ AM1AL (cyclosporine) [endoplasmic reticulum]. AM1ALCSitr, no gene assigned.
- AM1c9 (cyclosporine) [endoplasmic reticulum] ⇌ AM1c9 (cyclosporine) [cytosol]. AM1C9CSitr, no gene assigned.
- ATP [cytosol] + H2O [cytosol] + AM1c9 (cyclosporine) [cytosol] → ADP [cytosol] + H+ [cytosol] + Pi [cytosol] + AM1c9 (cyclosporine) [extracellular]. efflux of AM1c9-cyclosporine into bile, no gene assigned.
- AM1c9 (cyclosporine) [cytosol] ⇌ AM1c9 (cyclosporine) [extracellular]. efflux of AM1c9-cyclosporine into hepatic vein, no gene assigned.
- AM1c-glucuronide (cyclosporine) [cytosol] ⇌ AM1c-glucuronide (cyclosporine) [endoplasmic reticulum]. AM1CGLCitr, no gene assigned.
- AM4N9 (cyclosporine) [endoplasmic reticulum] ⇌ AM4N9 (cyclosporine) [cytosol]. AM4N9CSitr, no gene assigned.
- AM4N9 (cyclosporine) [cytosol] ⇌ AM4N9 (cyclosporine) [extracellular]. efflux of AM4N9-cyclosporine into hepatic vein, no gene assigned.
- ATP [cytosol] + H2O [cytosol] + AM4N9 (cyclosporine) [cytosol] → ADP [cytosol] + H+ [cytosol] + Pi [cytosol] + AM4N9 (cyclosporine) [extracellular]. efflux of AM4N9-cyclosporine into bile, no gene assigned.
- AM4N (cyclosporine) [cytosol] ⇌ AM4N (cyclosporine) [endoplasmic reticulum]. AM4NCSitr, no gene assigned.
- S-carboxy ibuprofen [cytosol] ⇌ S-carboxy ibuprofen [endoplasmic reticulum]. CARIBUP_Sitr, no gene assigned.
- S-carboxy ibuprofen glucuronide [cytosol] ⇌ S-carboxy ibuprofen glucuronide [endoplasmic reticulum]. CARIBUPGLU_Sitr, no gene assigned.
- carboxy-gliclazide [endoplasmic reticulum] ⇌ carboxy-gliclazide [cytosol]. CRGLZitr, no gene assigned.
- ATP [cytosol] + H2O [cytosol] + carboxy-gliclazide [cytosol] → ADP [cytosol] + H+ [cytosol] + Pi [cytosol] + carboxy-gliclazide [extracellular]. excretion of carboxy-gliclazide into bile, no gene assigned.
- carboxy-gliclazide [cytosol] ⇌ carboxy-gliclazide [extracellular]. excretion of carboxy-gliclazide into hepatic vein, no gene assigned.
- cerivastatin-M22 [endoplasmic reticulum] ⇌ cerivastatin-M22 [cytosol]. CRVSM22itr, no gene assigned.
- cerivastatin-M24 [endoplasmic reticulum] ⇌ cerivastatin-M24 [cytosol]. CRVSM24itr, no gene assigned.
- ATP [cytosol] + H2O [cytosol] + cerivastatin-M24 [cytosol] → ADP [cytosol] + H+ [cytosol] + Pi [cytosol] + cerivastatin-M24 [extracellular]. efflux of cerivastatin-M24 into bile, encoded by ABCG2.
- cerivastatin-M24 [cytosol] ⇌ cerivastatin-M24 [extracellular]. exit of cerivastatin-M24 into hepatic vein, no gene assigned.
- cerivastatin-M31 [cytosol] ⇌ cerivastatin-M31 [endoplasmic reticulum]. CRVSM31itr, no gene assigned.
- deoxy-fluvastatin-dinor [cytosol] ⇌ deoxy-fluvastatin-dinor [peroxisome]. DEOXFVSitx, no gene assigned.
- N-desisopropyl-fluvastatin [cytosol] ⇌ N-desisopropyl-fluvastatin [endoplasmic reticulum]. DESFVSitr, no gene assigned.
- desacyl dehydro-pravastatin [endoplasmic reticulum] ⇌ desacyl dehydro-pravastatin [cytosol]. DSPVSitr, no gene assigned.
- ATP [cytosol] + H2O [cytosol] + desacyl dehydro-pravastatin [cytosol] → ADP [cytosol] + H+ [cytosol] + Pi [cytosol] + desacyl dehydro-pravastatin [extracellular]. efflux of desacyl dehydro-pravastatin into bile, encoded by ABCC2 or ABCB11 or ABCG2.
- desacyl dehydro-pravastatin [cytosol] ⇌ desacyl dehydro-pravastatin [extracellular]. exit of desacyl dehydro-pravastatin into hepatic vein, no gene assigned.
- 31-O-Desmethyl,19-Hydroxy,37, 39-Epoxy-tacrolimus [cytosol] ⇌ 31-O-Desmethyl,19-Hydroxy,37, 39-Epoxy-tacrolimus [endoplasmic reticulum]. EPOXTACitr, no gene assigned.
- fluvastatin-CoA form [cytosol] ⇌ fluvastatin-CoA form [peroxisome]. FVSCOAitx, no gene assigned.
- des-isopropyl-dihydro-fluvastatin-tetranor [cytosol] ⇌ des-isopropyl-dihydro-fluvastatin-tetranor [endoplasmic reticulum]. FVSTETitr, no gene assigned.
- des-isopropyl-dihydro-fluvastatin-tetranor-glucuronide [cytosol] ⇌ des-isopropyl-dihydro-fluvastatin-tetranor-glucuronide [endoplasmic reticulum]. FVSTETGLUitr, no gene assigned.
- glucuronide-conjugate of 3-methoxy-acetaminophen [cytosol] ⇌ glucuronide-conjugate of 3-methoxy-acetaminophen [endoplasmic reticulum]. GLC3MEACPitr, no gene assigned.
- glucuronide-thiomethyl-acetaminophen conjugate [cytosol] ⇌ glucuronide-thiomethyl-acetaminophen conjugate [endoplasmic reticulum]. GTACMPitr, no gene assigned.
- ibuprofen acyl glucuronide [endoplasmic reticulum] ⇌ ibuprofen acyl glucuronide [cytosol]. IBUPGLUCitr, no gene assigned.
- ibuprofen acyl glucuronide [extracellular] ⇌ ibuprofen acyl glucuronide [cytosol]. uptake of ibuprofen acyl glucuronide into hepatocytes, no gene assigned.
- ATP [cytosol] + H2O [cytosol] + ibuprofen acyl glucuronide [cytosol] → ADP [cytosol] + H+ [cytosol] + Pi [cytosol] + ibuprofen acyl glucuronide [extracellular]. release of iboprofen acyl glucuronides into the portal blood, no gene assigned.
- Losartan-N1-glucuronide [cytosol] ⇌ Losartan-N1-glucuronide [endoplasmic reticulum]. LSTN1GLUCitr, no gene assigned.
- Losartan-M1 [cytosol] ⇌ Losartan-M1 [endoplasmic reticulum]. LSTNM1itr, no gene assigned.
- Losartan-M2 [cytosol] ⇌ Losartan-M2 [endoplasmic reticulum]. LSTNM2itr, no gene assigned.
- Losartan-M4 (glucuronide derivative) [cytosol] ⇌ Losartan-M4 (glucuronide derivative) [endoplasmic reticulum]. LSTNM4itr, no gene assigned.
- Losartan-M5 [cytosol] ⇌ Losartan-M5 [endoplasmic reticulum]. LSTNM5itr, no gene assigned.
- lovastatin-hydroxyacid form [cytosol] ⇌ lovastatin-hydroxyacid form [endoplasmic reticulum]. LVSTACIDitr, no gene assigned.
- Midazolam-glucuronide [endoplasmic reticulum] ⇌ Midazolam-glucuronide [cytosol]. MDZGLCitr, no gene assigned.
- Midazolam-glucuronide [cytosol] ⇌ Midazolam-glucuronide [extracellular]. efflux of midazolam-glucuronide into hepatic vein, no gene assigned.
- N-desmethyl-rosuvastatin [cytosol] ⇌ N-desmethyl-rosuvastatin [endoplasmic reticulum]. NDERSVitr, no gene assigned.
- Nitropyridine metabolite of nifedipine [cytosol] ⇌ Nitropyridine metabolite of nifedipine [endoplasmic reticulum]. NFDNPYitr, no gene assigned.
- hydroxy metabolite of nifedipine [endoplasmic reticulum] ⇌ hydroxy metabolite of nifedipine [cytosol]. NFDOHitr, no gene assigned.
- hydroxy metabolite of nifedipine [cytosol] ⇌ hydroxy metabolite of nifedipine [extracellular]. exit of hydroxy metabolite of nifedipine into portal vein, no gene assigned.
- des-isoproylpropionic-acid-fluvastatin-CoA [peroxisome] ⇌ des-isoproylpropionic-acid-fluvastatin-CoA [cytosol]. PROFVSCOAitx, no gene assigned.
- pitavastatin-lactone [endoplasmic reticulum] ⇌ pitavastatin-lactone [cytosol]. PTVSTLACitr, no gene assigned.
- pitavastatin-lactone [cytosol] ⇌ pitavastatin-lactone [extracellular]. exit of pravastatin-lactone into hepatic vein, no gene assigned.
- pitavastatin-M13 [endoplasmic reticulum] ⇌ pitavastatin-M13 [cytosol]. PTVSTM13itr, no gene assigned.
- pitavastatin-M13 [cytosol] ⇌ pitavastatin-M13 [extracellular]. PTVSTM13te, no gene assigned.
- pitavastatin-M3 [cytosol] ⇌ pitavastatin-M3 [endoplasmic reticulum]. PTVSTM3itr, no gene assigned.
- pravastatin glucuronide [endoplasmic reticulum] ⇌ pravastatin glucuronide [cytosol]. PVSGLUCitr, no gene assigned.
- ATP [cytosol] + H2O [cytosol] + pravastatin glucuronide [cytosol] → ADP [cytosol] + H+ [cytosol] + Pi [cytosol] + pravastatin glucuronide [extracellular]. efflux of pravastatin glucuronide into bile, encoded by ABCC2 or ABCB11 or ABCG2.
- pravastatin glucuronide [cytosol] ⇌ pravastatin glucuronide [extracellular]. exit of pravastatin glucuronide into hepatic vein, no gene assigned.
- rosuvastatin-5S-lactone [cytosol] ⇌ rosuvastatin-5S-lactone [endoplasmic reticulum]. RSVLACitr, no gene assigned.
- thiomethyl-sulphoxide-conjugate-acetaminophen [endoplasmic reticulum] ⇌ thiomethyl-sulphoxide-conjugate-acetaminophen [cytosol]. THSACMPitr, no gene assigned.
- trans-lactone-fluvastatin [endoplasmic reticulum] ⇌ trans-lactone-fluvastatin [cytosol]. TLACFVSitr, no gene assigned.
- trans-lactone-fluvastatin [cytosol] ⇌ trans-lactone-fluvastatin [extracellular]. exit of trans-lactone-fluvastatin into hepatic vein for excretion in urine, no gene assigned.
- thiomethyl-conjugate-acetaminophen [endoplasmic reticulum] ⇌ thiomethyl-conjugate-acetaminophen [cytosol]. TMACMPitr, no gene assigned.
- Torasemide-M1 [endoplasmic reticulum] ⇌ Torasemide-M1 [cytosol]. TMDM1itr, no gene assigned.
- Torasemide-M3 [cytosol] ⇌ Torasemide-M3 [endoplasmic reticulum]. TMDM3itr, no gene assigned.
- Torasemide-M5 [cytosol] ⇌ Torasemide-M5 [endoplasmic reticulum]. TMDM5itr, no gene assigned.
- thiomethyl-sulphoxide-acetaminophen-glucuronide [cytosol] ⇌ thiomethyl-sulphoxide-acetaminophen-glucuronide [endoplasmic reticulum]. TSACMGLUCitr, no gene assigned.
- 1'-OH-midazolam [endoplasmic reticulum] ⇌ 1'-OH-midazolam [cytosol]. 1OHMDZitr, no gene assigned.
- 1'-OH-midazolam [cytosol] ⇌ 1'-OH-midazolam [extracellular]. efflux of 1-OH-midazolam into portal blood, no gene assigned.
- cysteine-conjugate-acetaminophen [endoplasmic reticulum] ⇌ cysteine-conjugate-acetaminophen [cytosol]. CYSACMPitr, no gene assigned.
- ATP [cytosol] + H2O [cytosol] + cysteine-conjugate-acetaminophen [cytosol] → ADP [cytosol] + H+ [cytosol] + Pi [cytosol] + cysteine-conjugate-acetaminophen [extracellular]. efflux of cysteine-conjugate-acetaminophen into hepatic vein, no gene assigned.
- acid metabolite of nifedipine [endoplasmic reticulum] ⇌ acid metabolite of nifedipine [cytosol]. NFDACitr, no gene assigned.
- acid metabolite of nifedipine [cytosol] ⇌ acid metabolite of nifedipine [extracellular]. exit of acid metabolite of nifedipine into portal vein, no gene assigned.
- H2O2 [endoplasmic reticulum] ⇌ H2O2 [cytosol]. H2O2itr, no gene assigned.
- PAPS [endoplasmic reticulum] ⇌ PAPS [cytosol]. PAPSitr, no gene assigned.
- PAPS [cytosol] ⇌ PAPS [lysosome]. MAR00929, no gene assigned.
- PAPS [cytosol] ⇌ PAPS [Golgi apparatus]. MAR07740, encoded by SLC35B2.
- 13-O-desmethyl tacrolimus, 13-DMT or M-I [endoplasmic reticulum] ⇌ 13-O-desmethyl tacrolimus, 13-DMT or M-I [cytosol]. 13DMTitr, no gene assigned.
- ATP [cytosol] + H2O [cytosol] + 13-O-desmethyl tacrolimus, 13-DMT or M-I [cytosol] → ADP [cytosol] + H+ [cytosol] + Pi [cytosol] + 13-O-desmethyl tacrolimus, 13-DMT or M-I [extracellular]. efflux of 13-O-desmethyl tacrolimus into intestinal lumen by ABC transporter, no gene assigned.
- 13-O-desmethyl tacrolimus, 13-DMT or M-I [cytosol] ⇌ 13-O-desmethyl tacrolimus, 13-DMT or M-I [extracellular]. exit of 13-O-desmethyl tacrolimus into portal blood, no gene assigned.
- 15-DMT or M-III, 15-O-desmethyl tacrolimus [endoplasmic reticulum] ⇌ 15-DMT or M-III, 15-O-desmethyl tacrolimus [cytosol]. 15DMTitr, no gene assigned.
- ATP [cytosol] + H2O [cytosol] + 15-DMT or M-III, 15-O-desmethyl tacrolimus [cytosol] → ADP [cytosol] + H+ [cytosol] + Pi [cytosol] + 15-DMT or M-III, 15-O-desmethyl tacrolimus [extracellular]. efflux of 15-O-desmethyl tacrolimus into intestinal lumen by ABC transporter, no gene assigned.
- 15-DMT or M-III, 15-O-desmethyl tacrolimus [cytosol] ⇌ 15-DMT or M-III, 15-O-desmethyl tacrolimus [extracellular]. exit of 15-O-desmethyl tacrolimus into portal blood, no gene assigned.
- 31-DMT or M-II, 31-O-desmethyl tacrolimus [endoplasmic reticulum] ⇌ 31-DMT or M-II, 31-O-desmethyl tacrolimus [cytosol]. 31DMTitr, no gene assigned.
- ATP [cytosol] + H2O [cytosol] + 31-DMT or M-II, 31-O-desmethyl tacrolimus [cytosol] → ADP [cytosol] + H+ [cytosol] + Pi [cytosol] + 31-DMT or M-II, 31-O-desmethyl tacrolimus [extracellular]. efflux of 31-O-desmethyl tacrolimus into intestinal lumen by ABC transporter, no gene assigned.
- 31-DMT or M-II, 31-O-desmethyl tacrolimus [cytosol] ⇌ 31-DMT or M-II, 31-O-desmethyl tacrolimus [extracellular]. exit of 31-O-desmethyl tacrolimus into portal blood, no gene assigned.
- 6-beta-OH-gliclazide [endoplasmic reticulum] ⇌ 6-beta-OH-gliclazide [cytosol]. 6BHGLZitr, no gene assigned.
- ATP [cytosol] + H2O [cytosol] + 6-beta-OH-gliclazide [cytosol] → ADP [cytosol] + H+ [cytosol] + Pi [cytosol] + 6-beta-OH-gliclazide [extracellular]. excretion of 6-beta-OH-gliclazide into bile, no gene assigned.
- 6-beta-OH-gliclazide [cytosol] ⇌ 6-beta-OH-gliclazide [extracellular]. excretion of 6-beta-OH-gliclazide into hepatic vein, no gene assigned.
- 7-beta-OH-gliclazide [endoplasmic reticulum] ⇌ 7-beta-OH-gliclazide [cytosol]. 7BHGLZitr, no gene assigned.
- ATP [cytosol] + H2O [cytosol] + 7-beta-OH-gliclazide [cytosol] → ADP [cytosol] + H+ [cytosol] + Pi [cytosol] + 7-beta-OH-gliclazide [extracellular]. excretion of 7-beta-OH-gliclazide into bile, no gene assigned.
- 7-beta-OH-gliclazide [cytosol] ⇌ 7-beta-OH-gliclazide [extracellular]. excretion of 7-beta-OH-gliclazide into hepatic vein, no gene assigned.
- AM1c (cyclosporine) [endoplasmic reticulum] ⇌ AM1c (cyclosporine) [cytosol]. AM1CCSitr, no gene assigned.
- ATP [cytosol] + H2O [cytosol] + AM1c (cyclosporine) [cytosol] → ADP [cytosol] + H+ [cytosol] + Pi [cytosol] + AM1c (cyclosporine) [extracellular]. efflux of AM1c-cyclosporine into bile, no gene assigned.
- AM1c (cyclosporine) [cytosol] ⇌ AM1c (cyclosporine) [extracellular]. efflux of AM1c-cyclosporine into hepatic vein, no gene assigned.
- Methyl-hydroxy-gliclazide [endoplasmic reticulum] ⇌ Methyl-hydroxy-gliclazide [cytosol]. MHGLZitr, no gene assigned.
- ATP [cytosol] + H2O [cytosol] + Methyl-hydroxy-gliclazide [cytosol] → ADP [cytosol] + H+ [cytosol] + Pi [cytosol] + Methyl-hydroxy-gliclazide [extracellular]. excretion of Methyl-hydroxy-gliclazide into bile, no gene assigned.
- Methyl-hydroxy-gliclazide [cytosol] ⇌ Methyl-hydroxy-gliclazide [extracellular]. excretion of Methyl-hydroxy-gliclazide into hepatic vein, no gene assigned.
- triol metabolite of pravastatin [endoplasmic reticulum] ⇌ triol metabolite of pravastatin [cytosol]. TRIPVSitr, no gene assigned.
- ATP [cytosol] + H2O [cytosol] + triol metabolite of pravastatin [cytosol] → ADP [cytosol] + H+ [cytosol] + Pi [cytosol] + triol metabolite of pravastatin [extracellular]. efflux of triol metabolite of pravastatin into bile, encoded by ABCC2 or ABCB11 or ABCG2.
- triol metabolite of pravastatin [cytosol] ⇌ triol metabolite of pravastatin [extracellular]. exit of triol metabolite of pravastatin into hepatic vein, no gene assigned.
- simvastatin dihydroxy acid form [cytosol] ⇌ simvastatin dihydroxy acid form [endoplasmic reticulum]. SMVACIDitr, no gene assigned.
- 3-hydroxy S-ibuprofen [endoplasmic reticulum] ⇌ 3-hydroxy S-ibuprofen [cytosol]. 3HIBUP_Sitr, no gene assigned.
- 3-hydroxy S-ibuprofen [cytosol] ⇌ 3-hydroxy S-ibuprofen [extracellular]. release of S-3-hydroxy-ibuprofen into hepatic vein, no gene assigned.
- AM1 (cyclosporine) [endoplasmic reticulum] ⇌ AM1 (cyclosporine) [cytosol]. AM1CSAitr, no gene assigned.
- AM1 (cyclosporine) [cytosol] ⇌ AM1 (cyclosporine) [extracellular]. efflux of AM1 (cyclosporine) into portal blood, no gene assigned.
- ATP [cytosol] + H2O [cytosol] + AM1 (cyclosporine) [cytosol] → ADP [cytosol] + H+ [cytosol] + Pi [cytosol] + AM1 (cyclosporine) [extracellular]. efflux of AM1-cyclosporine into bile, no gene assigned.
- AM9 (cyclosporine) [endoplasmic reticulum] ⇌ AM9 (cyclosporine) [cytosol]. AM9CSAitr, no gene assigned.
- ATP [cytosol] + H2O [cytosol] + AM9 (cyclosporine) [cytosol] → ADP [cytosol] + H+ [cytosol] + Pi [cytosol] + AM9 (cyclosporine) [extracellular]. efflux of AM9-cyclosporine into bile, no gene assigned.
- AM9 (cyclosporine) [cytosol] ⇌ AM9 (cyclosporine) [extracellular]. efflux of AM9 (cyclosporine) into portal blood, no gene assigned.
- 1-alpha,25-dihydroxyvitamin D2 [mitochondria] ⇌ 1-alpha,25-dihydroxyvitamin D2 [cytosol]. 1A25HVITD2tm, no gene assigned.
- 1-alpha,25-dihydroxyvitamin D2 [cytosol] ⇌ 1-alpha,25-dihydroxyvitamin D2 [extracellular]. 1A25HVITD2t, no gene assigned.
- H+ [inner mitochondria] → H+ [mitochondria]. Htmi, encoded by SLC25A14 or UCP1 or SLC25A27 or UCP3 or UCP2.
- biomass [cytosol] → biomass [extracellular]. MAR10023, no gene assigned.
- acyl-CoA pool [cytosol] ⇌ acyl-CoA pool [peroxisome]. acyl-CoA pool transport (Cytosol to Peroxisome), no gene assigned.
- TAG-chylomicron pool [cytosol] → TAG-chylomicron pool [extracellular]. TAG-chylomicron pool transport (Cytosol to Extracellular), no gene assigned.
- TAG-chylomicron pool [cytosol] ⇌ TAG-chylomicron pool [lysosome]. TAG-chylomicron pool transport (Cytosol to Lysosome), no gene assigned.
- 1,2-diacylglycerol-LD-PC pool [cytosol] ⇌ 1,2-diacylglycerol-LD-PC pool [Golgi apparatus]. 1,2-diacylglycerol-LD-PC pool transport(Cytosol to Golgi apparatus), no gene assigned.
- 1,2-diacylglycerol-LD-PC pool [cytosol] ⇌ 1,2-diacylglycerol-LD-PC pool [nucleus]. 1,2-diacylglycerol-LD-PC pool transport(Cytosol to Nucleus), no gene assigned.
- 1,2-diacylglycerol-LD-PC pool [cytosol] → 1,2-diacylglycerol-LD-PC pool [extracellular]. 1,2-diacylglycerol-LD-PC pool transport(Cytosol to Extracellular), no gene assigned.
- 1,2-diacylglycerol-LD-PI pool [cytosol] ⇌ 1,2-diacylglycerol-LD-PI pool [nucleus]. 1,2-diacylglycerol-LD-PI pool transport(Cytosol to Extracellular), no gene assigned.
- CDP-diacylglycerol-CL pool [cytosol] ⇌ CDP-diacylglycerol-CL pool [mitochondria]. CDP-diacylglycerol-CL pool transport(Cytosol to Mitochondria), no gene assigned.
- fatty acid-chylomicron pool [cytosol] → fatty acid-chylomicron pool [extracellular]. fatty acid-chylomicron pool transport(Cytosol to Extracellular), no gene assigned.
- fatty acid-VLDL pool [cytosol] → fatty acid-VLDL pool [extracellular]. fatty acid-VLDL pool transport(Cytosol to Extracellular), no gene assigned.
- phosphatidate-LD-PI pool [cytosol] ⇌ phosphatidate-LD-PI pool [mitochondria]. phosphatidate-LD-PI pool transport(Cytosol to Mitochondria), no gene assigned.
- phosphatidate-LD-PI pool [cytosol] ⇌ phosphatidate-LD-PI pool [endoplasmic reticulum]. phosphatidate-LD-PI pool transport(Cytosol to Endoplasmic reticulum), no gene assigned.
- [protein] [cytosol] ⇌ [protein] [endoplasmic reticulum]. protein transport (Cytosol to Endoplasmic reticulum), no gene assigned.
- N-formyl-L-glutamate [cytosol] → N-formyl-L-glutamate [extracellular]. N-formyl-L-glutamate transport (Cytosol to Extracellular), no gene assigned.
- ATP [cytosol] + H2O [cytosol] + alpha-muricholic acid [cytosol] → ADP [cytosol] + H+ [cytosol] + Pi [cytosol] + alpha-muricholic acid [extracellular]. MAR10073, encoded by ABCB11 or ABCC3.
- ATP [cytosol] + H2O [cytosol] + beta-muricholic acid [cytosol] → ADP [cytosol] + H+ [cytosol] + Pi [cytosol] + beta-muricholic acid [extracellular]. MAR10075, encoded by ABCB11 or ABCC3.
- ATP [cytosol] + H2O [cytosol] + tauro-alpha-muricholic acid [cytosol] → ADP [cytosol] + H+ [cytosol] + Pi [cytosol] + tauro-alpha-muricholic acid [extracellular]. MAR10079, encoded by ABCB11 or ABCC3.
- ATP [cytosol] + H2O [cytosol] + taurodehydrocholic acid [cytosol] → ADP [cytosol] + H+ [cytosol] + Pi [cytosol] + taurodehydrocholic acid [extracellular]. MAR10100, encoded by ABCB11 or ABCC3.
- ATP [cytosol] + H2O [cytosol] + taurohyocholic acid [cytosol] → ADP [cytosol] + H+ [cytosol] + Pi [cytosol] + taurohyocholic acid [extracellular]. MAR10101, encoded by ABCB11 or ABCC3.
- ATP [cytosol] + H2O [cytosol] + glycohyocholic acid [cytosol] → ADP [cytosol] + H+ [cytosol] + Pi [cytosol] + glycohyocholic acid [extracellular]. MAR10102, encoded by ABCB11 or ABCC3.
- ATP [cytosol] + H2O [cytosol] + glycodehydrocholic acid [cytosol] → ADP [cytosol] + H+ [cytosol] + Pi [cytosol] + glycodehydrocholic acid [extracellular]. MAR10109, encoded by ABCB11 or ABCC3.
- ATP [cytosol] + H2O [cytosol] + tauro-beta-muricholic acid [cytosol] → ADP [cytosol] + H+ [cytosol] + Pi [cytosol] + tauro-beta-muricholic acid [extracellular]. MAR10115, encoded by ABCB11 or ABCC3.
- ATP [cytosol] + H2O [cytosol] + tauro-omega-muricholic acid [cytosol] → ADP [cytosol] + H+ [cytosol] + Pi [cytosol] + tauro-omega-muricholic acid [extracellular]. MAR10117, encoded by ABCB11 or ABCC3.
- ATP [cytosol] + H2O [cytosol] + glycohyodeoxycholic acid [cytosol] → ADP [cytosol] + H+ [cytosol] + Pi [cytosol] + glycohyodeoxycholic acid [extracellular]. MAR10126, encoded by ABCB11 or ABCC3.
- dAMP [cytosol] ⇌ dAMP [nucleus]. MAR13084, no gene assigned.
- RNA [nucleus] → RNA [cytosol]. MAR13086, encoded by NUP160 and TPR and NDC1 and NUP133 and NUP37 and SEH1L and NUP50 and AAAS and NUP188 and RAE1 and NUP93 and NUP88 and NUP98 and NUP107 and NUP155 and GLE1 and NUP43 and NUP153 and NUP85 and NUP214 and NUP210 and NUP42 and NUP54 and NUP58 and RANBP2 and AHCTF1 and NUP205 and SEC13 and DDX19B and NUP35 and POM121 and NUP62.
- activation-ppara [nucleus] → activation-ppara [cytosol]. MAR00025, encoded by ME1 or SULT2A1 or HMGCS1 or SLC27A1 or GLIPR1 or RGL1 or PLIN2 or NPAS2 or TXNRD1.
- activation-ppara [cytosol] → activation-ppara [extracellular]. MAR00029, encoded by ABCB4 or APOA1 or CD36 or AGT or APOA2 or ABCA1 or ANGPTL4.
- activation-ppara [cytosol] → activation-ppara [nucleus]. MAR00030, encoded by PDK4 or ABCB4 or SREBF1 or SCD or PLTP or SULT2A1 or CPT1A or EHHADH or ACADM or APOA1 or SLC27A1 or HMGCS2 or FADS2 or CD36 or MTTP or PLIN2 or FADS1 or ACSL1 or UGT2B4 or CPT2 or APOA2 or ACOX1 or FABP1 or ABCA1 or PLIN1 or PEX11A or SLC27A4 or GPD1 or ANGPTL4 or FASN or LPL or PNPLA2 or DGAT1 or CYP4A11 or ACACA.
- 7alpha,12alpha-dihydroxycholest-4-en-3-one [endoplasmic reticulum] + ATP [endoplasmic reticulum] + H2O [endoplasmic reticulum] → 7alpha,12alpha-dihydroxycholest-4-en-3-one [cytosol] + ADP [endoplasmic reticulum] + H+ [endoplasmic reticulum] + Pi [endoplasmic reticulum]. MAR01592, no gene assigned.
- 7alpha,12alpha-dihydroxycholest-4-en-3-one [cytosol] ⇌ 7alpha,12alpha-dihydroxycholest-4-en-3-one [endoplasmic reticulum]. MAR01593, no gene assigned.
- 7alpha,12alpha-dihydroxycholest-4-en-3-one [cytosol] + ATP [cytosol] + H2O [cytosol] → ADP [cytosol] + H+ [cytosol] + Pi [cytosol] + 7alpha,12alpha-dihydroxycholest-4-en-3-one [extracellular]. Transport of 7Alpha, 12Alpha-Dihydroxycholest-4-En-3-One, Active Transport, encoded by ABCB11 or ABCC3 or ABCC11.
- guanidine [cytosol] ⇌ guanidine [extracellular]. MAR09581, encoded by SLC22A3 or SLC22A1.
- guanidine [extracellular] + H+ [extracellular] → guanidine [cytosol] + H+ [cytosol]. MAR09582, encoded by SLC47A1 or SLC47A2.
- metformin [cytosol] ⇌ metformin [extracellular]. MAR09583, encoded by SLC22A2 or SLC22A1.
- H+ [extracellular] + metformin [extracellular] → H+ [cytosol] + metformin [cytosol]. MAR09584, encoded by SLC47A1 or SLC47A2.
- cholesterol [cytosol] ⇌ cholesterol [extracellular]. MAR00018, encoded by NPC1L1.
- decanoic acid [extracellular] ⇌ decanoic acid [cytosol]. MAR00179, encoded by SLC27A6 or FABP3 or SLC27A1 or CD36 or SLC27A3 or FABP2 or FABP1 or FABP7 or FABP5 or SLC27A4 or FABP6 or FABP4 or FABP12 or FABP9.
- ATP [cytosol] + decanoic acid [cytosol] + H2O [cytosol] → ADP [cytosol] + decanoic acid [extracellular] + H+ [cytosol] + Pi [cytosol]. ATP-Binding Cassette (ABC) Tcdb:3.A.1.211.1 (EC 1.3.1.27), encoded by ABCA1.
- decanoic acid [cytosol] ⇌ decanoic acid [endoplasmic reticulum]. Transport of Decanoate (N-C10:0) into the E.R. by Diffusion, no gene assigned.
- glycerol [cytosol] ⇌ glycerol [extracellular]. MAR00444, encoded by AQP7 or AQP3.
- glycerol [extracellular] + H2O [extracellular] ⇌ glycerol [cytosol] + H2O [cytosol]. Water And Glycerol Transport by Aqp, encoded by AQP9 or AQP10 or AQP7 or AQP3.
- glycerol [cytosol] ⇌ glycerol [mitochondria]. MAR00446, no gene assigned.
- ATP [cytosol] + H2O [cytosol] + PE-LD pool [cytosol] → ADP [cytosol] + H+ [cytosol] + PE-LD pool [extracellular] + Pi [cytosol]. MAR00469, no gene assigned.
- ATP [cytosol] + H2O [cytosol] + PE-LD pool [extracellular] → ADP [cytosol] + H+ [cytosol] + PE-LD pool [cytosol] + Pi [cytosol]. Phosphatidylethanolamine Flippase (EC 3.6.3.1), encoded by ABCB4 or ATP8A1 or ATP10A.
- PE-LD pool [cytosol] ⇌ PE-LD pool [mitochondria]. MAR08528, no gene assigned.
- ATP [cytosol] + H2O [cytosol] + PE-LD pool [cytosol] → ADP [cytosol] + H+ [cytosol] + PE-LD pool [mitochondria] + Pi [cytosol]. Phosphatidylethanolamine Flippase (EC 3.6.3.1), encoded by ATP8A1 or ATP10A.
- PE-LD pool [extracellular] ⇌ PE-LD pool [cytosol]. Phosphatidylethanolamine Transport (EC 2.3.1.12), no gene assigned.
- leukotriene E4 [cytosol] ⇌ leukotriene E4 [extracellular]. MAR01086, encoded by SLC22A10.
- ATP [endoplasmic reticulum] + cholesterol [endoplasmic reticulum] + H2O [endoplasmic reticulum] → ADP [endoplasmic reticulum] + cholesterol [cytosol] + H+ [endoplasmic reticulum] + Pi [endoplasmic reticulum]. MAR01910, no gene assigned.
- ATP [cytosol] + cholesterol [cytosol] + H2O [cytosol] → ADP [cytosol] + cholesterol [extracellular] + H+ [cytosol] + Pi [cytosol]. MAR01911, encoded by (ABCG5 and ABCG8) or ABCG1 or ABCA1.
- cholesterol [cytosol] ⇌ cholesterol [mitochondria]. MAR01915, no gene assigned.
- cholesterol [lysosome] ⇌ cholesterol [mitochondria]. MAR05046, encoded by STARD3.
- cholesterol [endoplasmic reticulum] ⇌ cholesterol [mitochondria]. Cholesterol Intracellular Transport, no gene assigned.
- cholesterol [cytosol] ⇌ cholesterol [lysosome]. MAR01917, encoded by HDLBP or NPC1.
- cholesterol [lysosome] ⇌ cholesterol [endoplasmic reticulum]. MAR05045, no gene assigned.
- cholesterol [cytosol] ⇌ cholesterol [endoplasmic reticulum]. MAR01530, no gene assigned.
- ATP [endoplasmic reticulum] + cholesterol [endoplasmic reticulum] + H2O [endoplasmic reticulum] → ADP [endoplasmic reticulum] + cholesterol [extracellular] + H+ [endoplasmic reticulum] + Pi [endoplasmic reticulum]. ATP-Binding Cassette (ABC) Tcdb:3.A.1.204.5, encoded by ABCG5 and ABCG8.
- cholesterol [cytosol] ⇌ cholesterol [Golgi apparatus]. MAR01916, encoded by HDLBP or NPC1.
- ATP [cytosol] + cholesterol [Golgi apparatus] + H2O [cytosol] → ADP [cytosol] + cholesterol [cytosol] + H+ [cytosol] + Pi [cytosol]. MAR08661, encoded by ABCA1.
- fructose [cytosol] ⇌ fructose [extracellular]. MAR04321, encoded by SLC2A9 or SLC2A11 or SLC2A8 or SLC2A5 or SLC2A2 or SLC2A7.
- fructose [extracellular] + Na+ [extracellular] → fructose [cytosol] + Na+ [cytosol]. MAR08872, encoded by SLC5A9.
- adenosine [cytosol] + inosine [extracellular] ⇌ adenosine [extracellular] + inosine [cytosol]. MAR04844 (EC 2.3.1.85), encoded by FASN.
- adenosine [extracellular] + Na+ [extracellular] → adenosine [cytosol] + Na+ [cytosol]. MAR04845, encoded by SLC28A2 or SLC28A1 or SLC28A3.
- adenosine [cytosol] ⇌ adenosine [extracellular]. MAR05032, encoded by SLC29A1 or SLC29A4 or SLC29A2.
- adenosine [extracellular] + 2 Na+ [extracellular] → adenosine [cytosol] + 2 Na+ [cytosol]. MAR06355, encoded by SLC28A3.
- adenosine [cytosol] ⇌ adenosine [mitochondria]. MAR05031, encoded by SLC29A1.
- adenosine [cytosol] ⇌ adenosine [lysosome]. MAR07714, encoded by SLC29A3.
- adenosine [extracellular] + H+ [extracellular] ⇌ adenosine [cytosol] + H+ [cytosol]. Adenosine Transport Cnt3, encoded by SLC29A4 or SLC28A3.
- inosine [cytosol] ⇌ inosine [extracellular]. MAR05042, encoded by SLC29A1 or SLC29A2.
- inosine [extracellular] + Na+ [extracellular] → inosine [cytosol] + Na+ [cytosol]. MAR06353, encoded by SLC28A2 or SLC28A3.
- H+ [extracellular] + inosine [extracellular] ⇌ H+ [cytosol] + inosine [cytosol]. Inosine Transport in via Proton Symport, Reversible, encoded by SLC28A3.
- inosine [extracellular] + 2 Na+ [extracellular] → inosine [cytosol] + 2 Na+ [cytosol]. MAR06357, encoded by SLC28A3.
- inositol [cytosol] ⇌ inositol [extracellular]. MAR04861, encoded by SLC2A13.
- inositol [extracellular] + Na+ [extracellular] → inositol [cytosol] + Na+ [cytosol]. MAR08911, encoded by SLC5A3.
- inositol [cytosol] → inositol [endoplasmic reticulum]. MAR04860, no gene assigned.
- inositol [extracellular] + 2 Na+ [extracellular] → inositol [cytosol] + 2 Na+ [cytosol]. MAR08912, encoded by SLC5A11 or SLC5A3.
- H+ [extracellular] + inositol [extracellular] → H+ [cytosol] + inositol [cytosol]. MAR09611, encoded by SLC2A13.
- ribose [cytosol] ⇌ ribose [extracellular]. MAR04958, no gene assigned.
- H+ [extracellular] + ribose [extracellular] → H+ [cytosol] + ribose [cytosol]. Ribose Transport in via Proton Symporter, no gene assigned.
- Na+ [extracellular] + thymidine [extracellular] → Na+ [cytosol] + thymidine [cytosol]. MAR04983, encoded by SLC28A1.
- thymidine [cytosol] ⇌ thymidine [extracellular]. MAR05034, encoded by SLC29A1 or SLC29A2.
- 2 Na+ [extracellular] + thymidine [extracellular] → 2 Na+ [cytosol] + thymidine [cytosol]. MAR06356, encoded by SLC28A3.
- thymidine [cytosol] ⇌ thymidine [mitochondria]. MAR05033, encoded by SLC29A1.
- thymidine [cytosol] ⇌ thymidine [lysosome]. MAR07726, encoded by SLC29A3.
- H+ [extracellular] + thymidine [extracellular] ⇌ H+ [cytosol] + thymidine [cytosol]. Thymidine Transport in via Proton Symport Reversible, encoded by SLC28A3.
- nicotinate [cytosol] ⇌ nicotinate [extracellular]. MAR04989, no gene assigned.
- H+ [extracellular] + nicotinate [extracellular] → H+ [cytosol] + nicotinate [cytosol]. Transport of Nicotinate, encoded by SLC22A13.
- Na+ [extracellular] + nicotinate [extracellular] ⇌ Na+ [cytosol] + nicotinate [cytosol]. Nicotinate Transport by Smct1, encoded by SLC5A8.
- creatine [cytosol] ⇌ creatine [extracellular]. MAR04992, encoded by SLC6A8.
- creatine [extracellular] + 2 Na+ [extracellular] → creatine [cytosol] + 2 Na+ [cytosol]. MAR08429, encoded by SLC6A8.
- creatine [cytosol] → creatine [mitochondria]. MAR08428, no gene assigned.
- histamine [cytosol] ⇌ histamine [extracellular]. MAR04999, encoded by SLC22A2 or SLC22A3 or SLC22A1.
- cytidine [cytosol] ⇌ cytidine [extracellular]. MAR05003, encoded by SLC29A1 or SLC29A2.
- cytidine [extracellular] + Na+ [extracellular] → cytidine [cytosol] + Na+ [cytosol]. MAR05038, encoded by SLC28A1.
- cytidine [cytosol] ⇌ cytidine [mitochondria]. MAR07723, encoded by SLC29A1.
- cytidine [cytosol] ⇌ cytidine [nucleus]. MAR08447, no gene assigned.
- cytidine [cytosol] ⇌ cytidine [lysosome]. MAR07722, encoded by SLC29A3.
- cytidine [extracellular] + H+ [extracellular] ⇌ cytidine [cytosol] + H+ [cytosol]. Cytidine Transport in via Proton Symport, Reversible, encoded by SLC28A3.
- cytidine [extracellular] + 2 Na+ [extracellular] → cytidine [cytosol] + 2 Na+ [cytosol]. MAR06361, encoded by SLC28A3.
- deoxyuridine [cytosol] ⇌ deoxyuridine [extracellular]. MAR05008, encoded by SLC29A1 or SLC29A2.
- deoxyuridine [extracellular] + Na+ [extracellular] → deoxyuridine [cytosol] + Na+ [cytosol]. MAR06352, encoded by SLC28A2 or SLC28A1 or SLC28A3.
- deoxyuridine [cytosol] ⇌ deoxyuridine [nucleus]. MAR08868, no gene assigned.
- deoxyuridine [extracellular] + 2 Na+ [extracellular] → deoxyuridine [cytosol] + 2 Na+ [cytosol]. MAR06362, encoded by SLC28A3.
- spermine [cytosol] ⇌ spermine [extracellular]. MAR05013, encoded by SLC22A1.
- H+ [cytosol] + spermine [extracellular] ⇌ H+ [extracellular] + spermine [cytosol]. Spermine Transport via Proton Antiport, no gene assigned.
- ascorbate [extracellular] + Na+ [extracellular] → ascorbate [cytosol] + Na+ [cytosol]. MAR05021, encoded by SLC23A2 or SLC23A1.
- ascorbate [cytosol] ⇌ ascorbate [extracellular]. MAR08618, no gene assigned.
- ascorbate [extracellular] + 2 Na+ [extracellular] → ascorbate [cytosol] + 2 Na+ [cytosol]. MAR06275, encoded by SLC23A2 or SLC23A1.
- uridine [cytosol] ⇌ uridine [extracellular]. MAR05035, encoded by SLC29A1 or SLC29A2.
- Na+ [extracellular] + uridine [extracellular] → Na+ [cytosol] + uridine [cytosol]. MAR06351, encoded by SLC28A2 or SLC28A1.
- uridine [cytosol] ⇌ uridine [mitochondria]. MAR07719, encoded by SLC29A1.
- uridine [cytosol] ⇌ uridine [nucleus]. MAR08862, no gene assigned.
- uridine [cytosol] ⇌ uridine [lysosome]. MAR07718, encoded by SLC29A3.
- H+ [extracellular] + uridine [extracellular] ⇌ H+ [cytosol] + uridine [cytosol]. Uridine Transport in via Proton Symport Reversible, encoded by SLC28A3.
- 2 Na+ [extracellular] + uridine [extracellular] → 2 Na+ [cytosol] + uridine [cytosol]. MAR06358, encoded by SLC28A3.
- deoxyadenosine [extracellular] + Na+ [extracellular] → deoxyadenosine [cytosol] + Na+ [cytosol]. MAR05039, encoded by SLC28A1.
- deoxyadenosine [cytosol] ⇌ deoxyadenosine [extracellular]. MAR06367, encoded by SLC29A1 or SLC29A2.
- deoxyadenosine [extracellular] + 2 Na+ [extracellular] → deoxyadenosine [cytosol] + 2 Na+ [cytosol]. MAR06363, encoded by SLC28A3.
- deoxycytidine [extracellular] + Na+ [extracellular] → deoxycytidine [cytosol] + Na+ [cytosol]. MAR05040, encoded by SLC28A1.
- deoxycytidine [cytosol] ⇌ deoxycytidine [extracellular]. MAR06368, encoded by SLC29A1 or SLC29A2.
- deoxycytidine [extracellular] + 2 Na+ [extracellular] → deoxycytidine [cytosol] + 2 Na+ [cytosol]. MAR06364, encoded by SLC28A3.
- deoxycytidine [cytosol] ⇌ deoxycytidine [mitochondria]. MAR08475, encoded by SLC29A1 or SLC29A2.
- deoxycytidine [cytosol] ⇌ deoxycytidine [nucleus]. MAR08476, encoded by SLC29A1 or SLC29A2.
- deoxyguanosine [extracellular] + Na+ [extracellular] → deoxyguanosine [cytosol] + Na+ [cytosol]. MAR05041, encoded by SLC28A2.
- deoxyguanosine [cytosol] ⇌ deoxyguanosine [extracellular]. MAR06366, encoded by SLC29A1 or SLC29A2.
- deoxyguanosine [extracellular] + 2 Na+ [extracellular] → deoxyguanosine [cytosol] + 2 Na+ [cytosol]. MAR06359, encoded by SLC28A3.
- deoxyguanosine [cytosol] → deoxyguanosine [mitochondria]. MAR04997, encoded by SLC29A1 or SLC29A2.
- 2 Na+ [extracellular] + tauroursodeoxycholate [extracellular] → 2 Na+ [cytosol] + tauroursodeoxycholate [cytosol]. MAR05437, encoded by SLC10A1 or SLC10A2.
- ATP [cytosol] + H2O [cytosol] + tauroursodeoxycholate [cytosol] → ADP [cytosol] + H+ [cytosol] + Pi [cytosol] + tauroursodeoxycholate [extracellular]. Transport of Bile Acid, Tauroursodeoxycholate, Active Transport, encoded by ABCB11 or ABCC3 or ABCC11.
- ATP [cytosol] + H2O [cytosol] + S-glutathionyl-2-4-dinitrobenzene [cytosol] → ADP [cytosol] + H+ [cytosol] + Pi [cytosol] + S-glutathionyl-2-4-dinitrobenzene [extracellular]. MAR05444, encoded by ABCC5.
- ATP [cytosol] + H2O [cytosol] + S-glutathionyl-ethacrynic acid [cytosol] → ADP [cytosol] + H+ [cytosol] + Pi [cytosol] + S-glutathionyl-ethacrynic acid [extracellular]. MAR05445, encoded by ABCC5.
- Fe2+ [extracellular] + H+ [extracellular] → Fe2+ [cytosol] + H+ [cytosol]. MAR05987, encoded by SLC11A1 or SLC11A2 or SLC40A1.
- Fe2+ [cytosol] → Fe2+ [extracellular]. MAR09197, encoded by SLC40A1.
- Fe2+ [cytosol] → Fe2+ [mitochondria]. MAR05420, encoded by SLC25A37 or SLC25A28.
- Fe2+ [cytosol] + H+ [inner mitochondria] → Fe2+ [mitochondria] + H+ [mitochondria]. Transport of Iron (Fe2+), Mitochondrial, no gene assigned.

Subsystem: Transport